626523.3 (emmamglass/ProbioticsAndWomensHealth): Glycolysis / Gluconeogenesis
Organism: Shuttleworthella satelles DSM 14600
22 reactions and 39 genes.
The model file names no subsystems; reactions are grouped by the subsystem or pathway that their identifiers have in BiGG, VMH, KEGG or MetaCyc, so a group may be only a fragment of its pathway.
Identifiers like coo:CCU_27640 are KEGG genes, often of other species, which seem to stand in for this genome's matching genes.

1. 3-PGK, EC 2.7.2.3
   ATP + 3-Phosphoglycerate ⇌ ADP + 1,3-Bisphospho-D-glycerate  (cytosol)
   Genes: coo:CCU_27640 or dsd:GD606_04755

2. 3-phosphoglyceraldehyde dehydrogenase, EC 1.2.1.12, 1.2.1.59
   NAD + Phosphate + Glyceraldehyde3-phosphate ⇌ NADH + H+ + 1,3-Bisphospho-D-glycerate  (cytosol)
   Genes: erb:A4V01_20675

3. Aldose 1-epimerase, EC 5.1.3.3
   D-Glucose ⇌ beta-D-Glucose  (cytosol)
   Genes: synp:Syn7502_02178 or pxv:FXF36_09385

4. Glucokinase, EC 2.7.1.1, 2.7.1.2
   ATP + beta-D-Glucose ⇌ beta-D-Glucose 6-phosphate + ADP + H+  (cytosol)
   Genes: bsj:UP17_03380 or aon:DEH84_11885 or lde:LDBND_0088 or fmo:C4N19_01680 or masw:AM586_23275

5. Glucose-6-Phosphate Isomerase, EC 5.1.3.15, 5.3.1.9
   D-glucose-6-phosphate ⇌ beta-D-Glucose 6-phosphate  (cytosol)
   Genes: bhan:CGC63_04505 or rho:RHOM_14935

6. Glucose-6-Phosphate Isomerase, EC 5.3.1.9
   beta-D-Glucose 6-phosphate ⇌ D-fructose-6-phosphate  (cytosol)
   Genes: bhan:CGC63_04505 or rho:RHOM_14935

7. ATP:alpha-D-glucose 6-phosphotransferase, EC 2.7.1.1, 2.7.1.2
   ALPHA-D-GLUCOSE + ATP ⇌ 6-O-phosphonato-alpha-D-glucopyranose + ADP + H+  (cytosol)
   Genes: bsj:UP17_03380 or aon:DEH84_11885 or lde:LDBND_0088 or fmo:C4N19_01680 or masw:AM586_23275

8. RXN-6182, EC 5.3.1.9
   6-O-phosphonato-alpha-D-glucopyranose ⇌ 6-O-phosphonato-beta-D-fructofuranose  (cytosol)
   Genes: bhan:CGC63_04505 or rho:RHOM_14935

9. 6-phosphofructokinase, EC 2.7.1.11
   ATP + 6-O-phosphonato-beta-D-fructofuranose ⇌ ADP + H+ + 1,6-di-O-phosphonato-beta-D-fructofuranose  (cytosol)
   Genes: blau:DQQ01_12010 or rix:RO1_25700 or rho:RHOM_04745

10. 1,6-Diphosphofructose aldolase, EC 4.1.2.13
   1,6-di-O-phosphonato-beta-D-fructofuranose ⇌ Glycerone-phosphate + Glyceraldehyde3-phosphate  (cytosol)
   Genes: pcat:Pcatena_02040 or coo:CCU_19130

11. Triosephosphate Isomerase, EC 5.3.1.1
   Glyceraldehyde3-phosphate ⇌ Glycerone-phosphate  (cytosol)
   Genes: fpla:A4U99_01140 or ere:EUBREC_1524

12. D-fructose 1,6-diphosphatase, EC 3.1.3.11
   H2O + 1,6-di-O-phosphonato-beta-D-fructofuranose ⇌ Phosphate + 6-O-phosphonato-beta-D-fructofuranose  (cytosol)
   Genes: lua:D4A81_05515

13. 2-Phospho-D-glycerate 2,3-phosphomutase, EC 5.4.2.1, 5.4.2.11, 5.4.2.12
   3-Phosphoglycerate ⇌ 2-Phospho-D-glycerate  (cytosol)
   Genes: hpse:HPF_20745 or fva:FV113G1_31150 or rim:ROI_38940

14. 14-3-2-protein, EC 4.2.1.11
   2-Phospho-D-glycerate ⇌ H2O + Phosphoenolpyruvate  (cytosol)
   Genes: rho:RHOM_10580

15. ATP:pyruvate 2-O-phosphotransferase, EC 2.7.1.40
   ADP + Phosphoenolpyruvate + H+ ⇌ ATP + Pyruvate  (cytosol)
   Genes: rix:RO1_02930

16. pyruvate synthase, EC 1.2.7.-, 1.2.7.1
   CoA + Pyruvate + 2 Oxidizedferredoxin ⇌ CO2 + Acetyl-CoA + H+ + 2 Reducedferredoxin  (cytosol)
   Genes: blau:DQQ01_04365

17. pyruvate dehydrogenase E1 component alpha subunit, EC 1.2.4.1, 2.2.1.6, 4.1.1.1
   Pyruvate + TPP + H+ → CO2 + 2-Hydroxyethyl-ThPP  (cytosol)
   Genes: rho:RHOM_04460 or rix:RO1_05290 or rho:RHOM_04465 or rix:RO1_13140 or bhu:bhn_I2266

18. (S)-Lactate:NAD+ oxidoreductase, EC 1.1.1.27
   L-Lactate + NAD ⇌ NADH + Pyruvate + H+  (cytosol)
   Genes: ere:EUBREC_2331

19. ATP:oxaloacetate carboxy-lyase (transphosphorylating), EC 4.1.1.49
   ATP + Oxaloacetate ⇌ ADP + CO2 + Phosphoenolpyruvate  (cytosol)
   Genes: rus:RBI_II00479

20. Phosphoglucomutase, EC 5.4.2.2, 5.4.2.5
   Glucose-1-phosphate ⇌ D-glucose-6-phosphate  (cytosol)
   Genes: pxv:FXF36_08475 or bpb:bpr_I1037 or salx:SALLE_v1c03860

21. ALCOHOL-DEHYDROG-RXN, EC 1.1.1.1, 1.1.1.71
   Ethanol + NAD ⇌ Acetaldehyde + NADH + H+  (cytosol)
   Genes: ccau:EG346_16240 or fsu:Fisuc_1458

22. ALCD2y, EC 1.1.1.2, 1.1.1.71
   NADPH + H+ + Acetaldehyde ⇌ NADP + Ethanol  (cytosol)
   Genes: rto:RTO_08790